Valine, leucine and isoleucine degradation - Taylorella asinigenitalis 14/45
KEGG pathway tat00280
Organism: Taylorella asinigenitalis 14/45 (Prokaryotes > Bacteria > Betaproteobacteria > Taylorella)
Projected from a reference pathway through KEGG orthologs, so not all of it need apply to this organism.
Class: Metabolism > Amino acid metabolism

Reactions:
Enzyme N6-(dihydrolipoyl)lysine => Enzyme N6-(lipoyl)lysine. Enzyme N6-(dihydrolipoyl)lysine + NAD+ <=> Enzyme N6-(lipoyl)lysine + NADH + H+ (R07618, EC 1.8.1.4). Catalysed by dihydrolipoyl dehydrogenase: lpdA (KUM_0115), odhL (KUM_0463).
3-Methylbutanoyl-CoA => 3-Methylcrotonyl-CoA. 3-Methylbutanoyl-CoA + FAD <=> 3-Methylcrotonyl-CoA + FADH2 (R04095, EC 1.3.8.7). Catalysed by acyl-CoA dehydrogenase: acd12 (KUM_1151).
(S)-2-Methylbutanoyl-CoA => 2-Methylbut-2-enoyl-CoA. (S)-2-Methylbutanoyl-CoA + Acceptor <=> 2-Methylbut-2-enoyl-CoA + Reduced acceptor (R03172, EC 1.3.8.7). Catalysed by acyl-CoA dehydrogenase: acd12.
2-Methylpropanoyl-CoA => 2-Methylprop-2-enoyl-CoA. 2-Methylpropanoyl-CoA + Acceptor <=> 2-Methylprop-2-enoyl-CoA + Reduced acceptor (R02661, EC 1.3.8.7). Catalysed by acyl-CoA dehydrogenase: acd12.
